Glycine, serine and threonine metabolism in Lactobacillus hominis DSM 23910 = CRBIP 24.179
Subsystem of Lactobacillus hominis DSM 23910 = CRBIP 24.179 (Tjmoutinho/Lactobacillus), a genome-scale metabolic model of Lactobacillus hominis DSM 23910 = CRBIP 24.179. It holds 10 reactions and 8 genes.
The model file names no subsystems; reactions are grouped by the subsystem or pathway that their identifiers have in BiGG, VMH, KEGG or MetaCyc, so a group may be only a fragment of its pathway.

reaction | equation | compartment | EC | gene rule | PMID
ATP:L-aspartate 4-phosphotransferase | ATP + L-Aspartate <=> ADP + 4-Phospho-L-aspartate | cytosol | 2.7.2.4 | 1423758_._3_._peg_._160 | -
L-Aspartate-4-semialdehyde:NADP+ oxidoreductase (phosphorylating) | NADPH + H+ + 4-Phospho-L-aspartate => NADP + Phosphate + L-Aspartate4-semialdehyde | cytosol | 1.2.1.11 | 1423758_._3_._peg_._159 or 1423758_._3_._peg_._159 | -
L-Homoserine:NAD+ oxidoreductase | NAD + L-Homoserine <=> NADH + H+ + L-Aspartate4-semialdehyde | cytosol | 1.1.1.3 | 1423758_._3_._peg_._157 or 1423758_._3_._peg_._157 | -
L-Homoserine:NADP+ oxidoreductase | NADP + L-Homoserine <=> NADPH + H+ + L-Aspartate4-semialdehyde | cytosol | 1.1.1.3 | 1423758_._3_._peg_._157 or 1423758_._3_._peg_._157 | -
ATP:(R)-glycerate 3-phosphotransferase | ATP + Glycerate <=> ADP + H+ + 3-Phosphoglycerate | cytosol | 2.7.1.31 | 1423758_._3_._peg_._1398 | -
ATP:L-homoserine O-phosphotransferase | ATP + L-Homoserine <=> ADP + H+ + O-Phospho-L-homoserine | cytosol | 2.7.1.39 | 1423758_._3_._peg_._156 | -
O-phospho-L-homoserine phosphate-lyase (adding water;L-threonine-forming) | H2O + O-Phospho-L-homoserine => Phosphate + L-Threonine | cytosol | 4.2.3.1, 4.2.99.2 | 1423758_._3_._peg_._158 | -
rxn12191 | NADP + Choline <=> NADPH + H+ + Betaine aldehyde | cytosol | 1.1.1.-, 1.1.1.1 | 1423758_._3_._peg_._662 or 1423758_._3_._peg_._962 | -
choline dehydrogenase | NAD + Choline <=> NADH + H+ + Betaine aldehyde | cytosol | 1.1.1.1 | 1423758_._3_._peg_._662 or 1423758_._3_._peg_._962 | -
S-Adenosyl-L-methionine:glycine N-methyltransferase | S-Adenosyl-homocysteine + H+ + Sarcosine => S-Adenosyl-L-methionine + Glycine | cytosol | 2.1.1.156, 2.1.1.162, 2.1.1.20 | - | -